A KEGG organism pathway
Organism: Vulgatibacter incomptus (Prokaryotes > Bacteria > Myxococcota > Vulgatibacter) (part 4 of 6)
Projected from a reference pathway through KEGG orthologs, so not all of it need apply to this organism.

Reaction sequence 54
Step 3: trans,trans-Farnesyl diphosphate + Isopentenyl diphosphate <=> Geranylgeranyl diphosphate. trans,trans-Farnesyl diphosphate + Isopentenyl diphosphate <=> Diphosphate + Geranylgeranyl diphosphate (R02061, EC 2.5.1.29). Catalysed by geranylgeranyl diphosphate synthase, type II: AKJ08_1029.

Reaction sequence 55 (genes listed for only part of it)
Step 1: L-Methionine <=> S-Adenosyl-L-methionine. Orthophosphate + Diphosphate + S-Adenosyl-L-methionine <=> ATP + L-Methionine + H2O (R00177, EC 2.5.1.6). Catalysed by S-adenosylmethionine synthetase: AKJ08_2749, AKJ08_3025.
Step 2: S-Adenosyl-L-methionine <=> S-Adenosyl-L-homocysteine. Reaction R04858. No gene is listed for this step.
Step 3: S-Adenosyl-L-homocysteine <=> L-Homocysteine. S-Adenosyl-L-homocysteine + H2O <=> Adenosine + L-Homocysteine (R00192, EC 3.13.2.1). Catalysed by adenosylhomocysteinase: AKJ08_2747, AKJ08_2890.
Step 4: L-Serine + L-Homocysteine <=> L-Cystathionine. Reaction R01290 (AKJ08_2221), as in step 1 of reaction sequence 28.

Reaction sequence 56 (genes listed for only part of it)
Step 1: Sedoheptulose 7-phosphate <=> D-glycero-beta-D-manno-Heptose 7-phosphate (R05645, EC 5.3.1.28). Catalysed by D-sedoheptulose 7-phosphate isomerase: AKJ08_0530.
Step 2: D-glycero-beta-D-manno-Heptose 7-phosphate <=> D-glycero-beta-D-manno-Heptose 1,7-bisphosphate. ATP + D-glycero-beta-D-manno-Heptose 7-phosphate <=> ADP + D-glycero-beta-D-manno-Heptose 1,7-bisphosphate (R05646, EC 2.7.1.167). Catalysed by D-glycero-beta-D-manno-heptose-7-phosphate kinase: AKJ08_1007.
Step 3: D-glycero-beta-D-manno-Heptose 1,7-bisphosphate <=> D-glycero-beta-D-manno-Heptose 1-phosphate. Reaction R05647. No gene is listed for this step.
Step 4: D-glycero-beta-D-manno-Heptose 1-phosphate <=> ADP-D-glycero-beta-D-manno-heptose. ATP + D-glycero-beta-D-manno-Heptose 1-phosphate <=> Diphosphate + ADP-D-glycero-beta-D-manno-heptose (R05644, EC 2.7.7.70). Catalysed by D-glycero-beta-D-manno-heptose 1-phosphate adenylyltransferase: AKJ08_1008.
Step 5: ADP-D-glycero-beta-D-manno-heptose <=> ADP-L-glycero-beta-D-manno-heptose. Reaction R05176. No gene is listed for this step.

Reaction sequence 57 (genes listed for only part of it)
Step 1: L-Histidine <=> Urocanate. L-Histidine <=> Urocanate + Ammonia (R01168, EC 4.3.1.3). Catalysed by histidine ammonia-lyase: AKJ08_0892.
Step 2: Urocanate <=> 4-Imidazolone-5-propanoate. 4-Imidazolone-5-propanoate <=> Urocanate + H2O (R02914, EC 4.2.1.49). Catalysed by urocanate hydratase: AKJ08_2011.
Step 3: 4-Imidazolone-5-propanoate <=> N-Formimino-L-glutamate. 4-Imidazolone-5-propanoate + H2O <=> N-Formimino-L-glutamate (R02288, EC 3.5.2.7). Catalysed by imidazolonepropionase: AKJ08_1999.
Step 4: N-Formimino-L-glutamate <=> N-Formyl-L-glutamate. Reaction R02286. No gene is listed for this step.
Step 5: N-Formyl-L-glutamate <=> L-Glutamate. Reaction R00525. No gene is listed for this step.

Reaction sequence 58 (genes listed for only part of it)
Step 1: Acetyl-CoA <=> Malonyl-CoA. ATP + Acetyl-CoA + HCO3- <=> ADP + Orthophosphate + Malonyl-CoA (R00742, EC 6.4.1.2). Catalysed by acetyl-CoA carboxylase, biotin carboxylase subunit: AKJ08_0138, AKJ08_0714, AKJ08_2240; acetyl-CoA carboxylase carboxyl transferase subunit alpha: AKJ08_1925; acetyl-CoA carboxylase carboxyl transferase subunit beta: AKJ08_0260; acetyl-CoA carboxylase biotin carboxyl carrier protein: AKJ08_0713, AKJ08_2239.
Step 2: Malonyl-CoA <=> Malonyl-[acyl-carrier protein]. Malonyl-CoA + Acyl-carrier protein <=> CoA + Malonyl-[acyl-carrier protein] (R01626, EC 2.3.1.39). Catalysed by [acyl-carrier-protein] S-malonyltransferase: AKJ08_1632.
Step 3: From the substrate of step 1: Acetyl-CoA <=> Acetyl-[acyl-carrier protein]. Reaction R01624. No gene is listed for this step.
Step 4: Acetyl-[acyl-carrier protein] + Malonyl-[acyl-carrier protein] <=> Acetoacetyl-[acp]. Reaction R04355 (AKJ08_1629, AKJ08_2769), as in step 1 of reaction sequence 1.

Reaction sequence 59 (genes listed for only part of it)
Step 1: GMP <=> Guanosine. GMP + H2O <=> Guanosine + Orthophosphate (R01227, EC 3.1.3.5). Catalysed by 5'-nucleotidase / UDP-sugar diphosphatase: AKJ08_1599.
Step 2: Guanosine <=> Guanine. Guanosine + Orthophosphate <=> Guanine + alpha-D-Ribose 1-phosphate (R02147, EC 2.4.2.1). Catalysed by purine-nucleoside phosphorylase: AKJ08_0681; purine-nucleoside/S-methyl-5'-thioadenosine phosphorylase / adenosine deaminase: AKJ08_1428.
Step 3: Guanine <=> Xanthine. Guanine + H2O <=> Xanthine + Ammonia (R01676, EC 3.5.4.3). Catalysed by guanine deaminase: AKJ08_2980.
Step 4: Xanthine <=> Urate. Reaction R02103 or R02107. No gene is listed for this step.

Reaction sequence 60 (genes listed for only part of it)
Step 1: 5-(2-Hydroxyethyl)-4-methylthiazole <=> 4-Methyl-5-(2-phosphooxyethyl)thiazole. Reaction R04448. No gene is listed for this step.
Step 2: New starting compound: 4-Amino-5-hydroxymethyl-2-methylpyrimidine <=> 4-Amino-2-methyl-5-(phosphooxymethyl)pyrimidine. ATP + 4-Amino-5-hydroxymethyl-2-methylpyrimidine <=> ADP + 4-Amino-2-methyl-5-(phosphooxymethyl)pyrimidine (R03471, EC 2.7.1.49). Catalysed by hydroxymethylpyrimidine/phosphomethylpyrimidine kinase: AKJ08_2323, AKJ08_2584.
Step 3: 4-Amino-2-methyl-5-(phosphooxymethyl)pyrimidine <=> 4-Amino-5-hydroxymethyl-2-methylpyrimidine diphosphate. Reaction R04509 (AKJ08_2323, AKJ08_2584), as in step 7 of reaction sequence 46.
Step 4: 4-Amino-5-hydroxymethyl-2-methylpyrimidine diphosphate + 4-Methyl-5-(2-phosphooxyethyl)thiazole <=> Thiamin monophosphate. 4-Amino-5-hydroxymethyl-2-methylpyrimidine diphosphate + 4-Methyl-5-(2-phosphooxyethyl)thiazole <=> Diphosphate + Thiamin monophosphate (R03223, EC 2.5.1.3). Catalysed by thiamine-phosphate pyrophosphorylase: AKJ08_0304, AKJ08_2325.

Reaction sequence 61 (genes listed for only part of it)
Step 1: L-Glutamate + L-Cysteine <=> gamma-L-Glutamyl-L-cysteine. Reaction R00894 (AKJ08_0589), as in step 1 of reaction sequence 29.
Step 2: New starting compound: L-Histidine <=> Hercynine. L-Histidine + 3 S-Adenosyl-L-methionine + H+ <=> Hercynine + 3 S-Adenosyl-L-homocysteine (R01169, EC 2.1.1.44). Catalysed by L-histidine Nalpha-methyltransferase: AKJ08_3635.
Step 3: gamma-L-Glutamyl-L-cysteine + Hercynine <=> gamma-L-Glutamyl-S-(hercyn-2-yl)-L-cysteine S-oxide. Hercynine + gamma-L-Glutamyl-L-cysteine + Oxygen <=> gamma-L-Glutamyl-S-(hercyn-2-yl)-L-cysteine S-oxide + H2O (R11013, EC 1.14.99.50). Catalysed by gamma-glutamyl hercynylcysteine S-oxide synthase: AKJ08_3637.
Step 4: gamma-L-Glutamyl-S-(hercyn-2-yl)-L-cysteine S-oxide <=> S-(Hercyn-2-yl)-L-cysteine S-oxide. Reaction R11021. No gene is listed for this step.
Step 5: S-(Hercyn-2-yl)-L-cysteine S-oxide <=> Ergothioneine. Reaction R11023. No gene is listed for this step.

Reaction sequence 62 (genes listed for only part of it)
Step 1: L-Arginine <=> Agmatine. L-Arginine <=> Agmatine + CO2 (R00566, EC 4.1.1.19). Catalysed by arginine decarboxylase: AKJ08_1801.
Step 2: Agmatine <=> Putrescine. Agmatine + H2O <=> Putrescine + Urea (R01157, EC 3.5.3.11). Catalysed by agmatinase: AKJ08_3632.
Step 3: New starting compound: S-Adenosyl-L-methionine <=> S-Adenosylmethioninamine. Reaction R00178. No gene is listed for this step.
Step 4: S-Adenosylmethioninamine + Putrescine <=> Spermidine. Reaction R01920. No gene is listed for this step.

Reaction sequence 63 (genes listed for only part of it)
Step 1: D-Galactose <=> alpha-D-Galactose. Reaction R10619. No gene is listed for this step.
Step 2: alpha-D-Galactose <=> alpha-D-Galactose 1-phosphate. Reaction R01092. No gene is listed for this step.
Step 3: alpha-D-Galactose 1-phosphate + UDP-glucose <=> UDP-alpha-D-galactose + D-Glucose 1-phosphate. UDP-glucose + alpha-D-Galactose 1-phosphate <=> D-Glucose 1-phosphate + UDP-alpha-D-galactose (R00955, EC 2.7.7.12). Catalysed by UDPglucose--hexose-1-phosphate uridylyltransferase: AKJ08_0026.
Step 4: UDP-alpha-D-galactose <=> UDP-glucose. UDP-glucose <=> UDP-alpha-D-galactose (R00291, EC 5.1.3.2). Catalysed by UDP-glucose 4-epimerase: AKJ08_0067, AKJ08_0779, AKJ08_1417.

Reaction sequence 64
Step 1: Starch <=> D-Glucose 1-phosphate. Starch + Orthophosphate <=> Amylose + D-Glucose 1-phosphate (R02111, EC 2.4.1.1). Catalysed by glycogen phosphorylase: AKJ08_0105; 4-alpha-glucanotransferase: AKJ08_1823, AKJ08_3677.
Step 2: D-Glucose 1-phosphate <=> D-Glucose 6-phosphate (R08639, EC 5.4.2.2). Catalysed by phosphomannomutase / phosphoglucomutase: AKJ08_2724.

Reaction sequence 65 (genes listed for only part of it)
Step 1: UDP-N-acetyl-alpha-D-glucosamine <=> UDP-N-acetyl-2-amino-2-deoxy-D-glucuronate. UDP-N-acetyl-alpha-D-glucosamine + 2 NAD+ + H2O <=> UDP-N-acetyl-2-amino-2-deoxy-D-glucuronate + 2 NADH + 2 H+ (R00421, EC 1.1.1.136). Catalysed by UDP-N-acetyl-D-glucosamine/UDP-N-acetyl-D-galactosamine dehydrogenase: AKJ08_3491; UDP-N-acetyl-D-glucosamine dehydrogenase: AKJ08_1057.
Step 2: UDP-N-acetyl-2-amino-2-deoxy-D-glucuronate <=> UDP-N-acetyl-D-galactosaminuronic acid. Reaction R08706. No gene is listed for this step.
Step 3: From the substrate of step 1: UDP-N-acetyl-alpha-D-glucosamine <=> UDP-N-acetyl-D-galactosamine. Reaction R00418. No gene is listed for this step.
Step 4: UDP-N-acetyl-D-galactosamine <=> UDP-N-acetyl-D-galactosaminuronic acid. UDP-N-acetyl-D-galactosamine + 2 NAD+ + H2O <=> UDP-N-acetyl-D-galactosaminuronic acid + 2 NADH + 2 H+ (R06894, EC 1.1.1.-). Catalysed by UDP-N-acetyl-D-glucosamine/UDP-N-acetyl-D-galactosamine dehydrogenase: AKJ08_3491.

Further reactions
3-Oxopropanoate <=> 3-Hydroxypropanoate. 3-Hydroxypropanoate + NADP+ <=> 3-Oxopropanoate + NADPH + H+ (R09289, EC 1.1.1.-). Catalysed by 3-hydroxy acid dehydrogenase / malonic semialdehyde reductase: AKJ08_2674.
3-Hydroxypropionyl-CoA <=> Propenoyl-CoA. 3-Hydroxypropionyl-CoA <=> Propenoyl-CoA + H2O (R03045, EC 4.2.1.17). Catalysed by 3-hydroxyacyl-CoA dehydrogenase / enoyl-CoA hydratase / 3-hydroxybutyryl-CoA epimerase: AKJ08_2751.
Propanoyl-CoA <=> (S)-Methylmalonyl-CoA. ATP + Propanoyl-CoA + HCO3- <=> ADP + Orthophosphate + (S)-Methylmalonyl-CoA (R01859, EC 6.4.1.3). Catalysed by propionyl-CoA carboxylase beta subunit: AKJ08_0130.
(R)-Methylmalonyl-CoA <=> Succinyl-CoA (R00833, EC 5.4.99.2). Catalysed by methylmalonyl-CoA mutase: AKJ08_0131, AKJ08_0132; methylmalonyl-CoA mutase, N-terminal domain: AKJ08_0762, AKJ08_1237; methylmalonyl-CoA mutase, C-terminal domain: AKJ08_0761, AKJ08_1238.
Long-chain trans-2-enoyl-[acyl-carrier protein] => Long-chain acyl-[acyl-carrier protein]. Long-chain acyl-[acyl-carrier protein] + NAD+ <=> Long-chain trans-2-enoyl-[acyl-carrier protein] + NADH + H+ (R13261, EC 1.3.1.118). Catalysed by meromycolic acid enoyl-[acyl-carrier protein] reductase: AKJ08_1583.
Very-long-chain trans-2-enoyl-[acyl-carrier protein] => Very-long-chain acyl-[acyl-carrier protein]. Very-long-chain acyl-[acyl-carrier protein] + NAD+ <=> Very-long-chain trans-2-enoyl-[acyl-carrier protein] + NADH + H+ (R13265, EC 1.3.1.118). Catalysed by meromycolic acid enoyl-[acyl-carrier protein] reductase: AKJ08_1583.
Ultra-long-chain mono-unsaturated trans-2-enoyl-[acyl-carrier protein] <=> Ultra-long-chain mono-unsaturated acyl-[acyl-carrier protein]. Ultra-long-chain mono-unsaturated acyl-[acyl-carrier protein] + NAD+ <=> Ultra-long-chain mono-unsaturated trans-2-enoyl-[acyl-carrier protein] + NADH + H+ (R13269, EC 1.3.1.118). Catalysed by meromycolic acid enoyl-[acyl-carrier protein] reductase: AKJ08_1583.
Ultra-long-chain di-unsaturated trans-2-enoyl-[acyl-carrier protein] <=> Ultra-long-chain di-unsaturated acyl-[acyl-carrier protein]. Ultra-long-chain di-unsaturated acyl-[acyl-carrier protein] + NAD+ <=> Ultra-long-chain di-unsaturated trans-2-enoyl-[acyl-carrier protein] + NADH + H+ (R13273, EC 1.3.1.118). Catalysed by meromycolic acid enoyl-[acyl-carrier protein] reductase: AKJ08_1583.
3-Oxo-OPC8-CoA <=> OPC6-CoA. OPC6-CoA + Acetyl-CoA <=> CoA + 3-Oxo-OPC8-CoA (R07891, EC 2.3.1.16). Catalysed by acetyl-CoA acyltransferase: AKJ08_2752.
3-Oxo-OPC6-CoA <=> OPC4-CoA. OPC4-CoA + Acetyl-CoA <=> CoA + 3-Oxo-OPC6-CoA (R07895, EC 2.3.1.16). Catalysed by acetyl-CoA acyltransferase: AKJ08_2752.
3-Oxo-OPC4-CoA <=> (+)-7-Isojasmonic acid CoA. (+)-7-Isojasmonic acid CoA + Acetyl-CoA <=> CoA + 3-Oxo-OPC4-CoA (R07899, EC 2.3.1.16). Catalysed by acetyl-CoA acyltransferase: AKJ08_2752.
Crotonoyl-CoA <=> (2S)-Ethylmalonyl-CoA. (2S)-Ethylmalonyl-CoA + NADP+ <=> Crotonoyl-CoA + CO2 + NADPH + H+ (R09291, EC 1.3.1.85). Catalysed by crotonyl-CoA carboxylase/reductase: AKJ08_0760.
2-Oxoglutarate <=> L-Glutamate. L-Glutamate + NADP+ + H2O <=> 2-Oxoglutarate + Ammonia + NADPH + H+ (R00248, EC 1.4.1.3). Catalysed by glutamate dehydrogenase (NAD(P)+): AKJ08_0380, AKJ08_1989.
D-Erythrose 4-phosphate + Glycerone phosphate <=> Sedoheptulose 1,7-bisphosphate. Sedoheptulose 1,7-bisphosphate <=> Glycerone phosphate + D-Erythrose 4-phosphate (R01829, EC 4.1.2.13). Catalysed by fructose-bisphosphate aldolase, class I: AKJ08_0307.
5'-Methylthioadenosine <=> 5-Methylthio-D-ribose. 5'-Methylthioadenosine + H2O <=> Adenine + 5-Methylthio-D-ribose (R01401, EC 3.2.2.9). Catalysed by adenosylhomocysteine nucleosidase: AKJ08_2992.
5'-Methylthioadenosine <=> S-Methyl-5-thio-D-ribose 1-phosphate. 5'-Methylthioadenosine + Orthophosphate <=> Adenine + S-Methyl-5-thio-D-ribose 1-phosphate (R01402, EC 2.4.2.28). Catalysed by purine-nucleoside/S-methyl-5'-thioadenosine phosphorylase / adenosine deaminase: AKJ08_1428.
trans-Anhydromevalonate 5-phosphate <=> Isopentenyl phosphate. trans-Anhydromevalonate 5-phosphate <=> Isopentenyl phosphate + CO2 (R12895, EC 4.1.1.126). Catalysed by flavin prenyltransferase: AKJ08_0217.
(S)-3-Methyl-2-oxopentanoic acid <=> L-Isoleucine. L-Isoleucine + 2-Oxoglutarate <=> (S)-3-Methyl-2-oxopentanoic acid + L-Glutamate (R02199, EC 2.6.1.42). Catalysed by branched-chain amino acid aminotransferase: AKJ08_2017.
5-Oxopentanoate <=> Glutarate. 5-Oxopentanoate + NAD+ + H2O <=> Glutarate + NADH + H+ (R02401, EC 1.2.1.20). Catalysed by succinate-semialdehyde dehydrogenase / glutarate-semialdehyde dehydrogenase: AKJ08_1808, AKJ08_3009.
Glutaryl-CoA <=> Crotonoyl-CoA. Glutaryl-CoA + Electron-transferring flavoprotein <=> Crotonoyl-CoA + Reduced electron-transferring flavoprotein + CO2 (R02488, EC 1.3.8.6). Catalysed by glutaryl-CoA dehydrogenase: AKJ08_2651.
3-(Imidazol-4-yl)-2-oxopropyl phosphate <=> L-Histidinol phosphate. L-Histidinol phosphate + 2-Oxoglutarate <=> 3-(Imidazol-4-yl)-2-oxopropyl phosphate + L-Glutamate (R03243, EC 2.6.1.9). Catalysed by histidinol-phosphate aminotransferase: AKJ08_1924.
D-Glycerate <=> 2-Phospho-D-glycerate. D-Glycerate + ATP <=> 2-Phospho-D-glycerate + ADP (R08572, EC 2.7.1.165). Catalysed by glycerate 2-kinase: AKJ08_3164.
alpha-D-Glucose 6-phosphate <=> beta-D-Glucose 6-phosphate (R02739, EC 5.3.1.9). Catalysed by glucose-6-phosphate isomerase: AKJ08_0777.
2-Phosphoglycolate <=> Glycolate. 2-Phosphoglycolate + H2O <=> Glycolate + Orthophosphate (R01334, EC 3.1.3.18). Catalysed by phosphoglycolate phosphatase: AKJ08_2390.
Glycolate + Oxygen <=> Glyoxylate + Hydrogen peroxide (R00475, EC 1.1.3.15). Catalysed by glycolate dehydrogenase FAD-linked subunit: AKJ08_1370.
Uridine <=> alpha-D-Ribose 1-phosphate. Uridine + Orthophosphate <=> Uracil + alpha-D-Ribose 1-phosphate (R01876, EC 2.4.2.2). Catalysed by pyrimidine-nucleoside phosphorylase: AKJ08_0680.
Demethylmenaquinol <=> Menaquinol. Demethylmenaquinol + S-Adenosyl-L-methionine <=> Menaquinol + S-Adenosyl-L-homocysteine (R09736, EC 2.1.1.163). Catalysed by demethylmenaquinone methyltransferase / 2-methoxy-6-polyprenyl-1,4-benzoquinol methylase: AKJ08_0216.
4-Hydroxybenzoate + all-trans-Polyprenyl diphosphate <=> 4-Hydroxy-3-polyprenylbenzoate. all-trans-Polyprenyl diphosphate + 4-Hydroxybenzoate <=> 4-Hydroxy-3-polyprenylbenzoate + Diphosphate (R05000, EC 2.5.1.39). Catalysed by 4-hydroxybenzoate polyprenyltransferase: AKJ08_0222.
4-Hydroxy-3-polyprenylbenzoate <=> 2-Polyprenylphenol. 2-Polyprenylphenol + CO2 <=> 4-Hydroxy-3-polyprenylbenzoate (R04985, EC 4.1.1.98). Catalysed by 4-hydroxy-3-polyprenylbenzoate decarboxylase: AKJ08_0811; flavin prenyltransferase: AKJ08_0217.
2-Methoxy-6-all-trans-polyprenyl-1,4-benzoquinol <=> 5-Methoxy-2-methyl-3-(all-trans-polyprenyl)benzene-1,4-diol. S-Adenosyl-L-methionine + 2-Methoxy-6-all-trans-polyprenyl-1,4-benzoquinol <=> S-Adenosyl-L-homocysteine + 5-Methoxy-2-methyl-3-(all-trans-polyprenyl)benzene-1,4-diol (R09737, EC 2.1.1.201). Catalysed by demethylmenaquinone methyltransferase / 2-methoxy-6-polyprenyl-1,4-benzoquinol methylase: AKJ08_0216.
N-Succinyl-2-L-amino-6-oxoheptanedioate <=> N-Succinyl-LL-2,6-diaminoheptanedioate. N-Succinyl-LL-2,6-diaminoheptanedioate + 2-Oxoglutarate <=> N-Succinyl-2-L-amino-6-oxoheptanedioate + L-Glutamate (R04475, EC 2.6.1.17). Catalysed by acetylornithine/N-succinyldiaminopimelate aminotransferase: AKJ08_0162.
L-Cystathionine <=> L-Homocysteine. L-Cystathionine + H2O <=> L-Homocysteine + Ammonia + Pyruvate (R01286, EC 4.4.1.13). Catalysed by cysteine-S-conjugate beta-lyase: AKJ08_3115.
Cob(II)yrinate a,c diamide <=> Adenosyl cobyrinate a,c diamide. 2 ATP + 2 Cob(II)yrinate a,c diamide + [Reduced NADPH---hemoprotein reductase] <=> 2 Triphosphate + 2 Adenosyl cobyrinate a,c diamide + [Oxidized NADPH---hemoprotein reductase] (R12184, EC 2.5.1.17). Catalysed by cob(I)alamin adenosyltransferase: AKJ08_0502.
2-(1,2-Epoxy-1,2-dihydrophenyl)acetyl-CoA <=> 2-Oxepin-2(3H)-ylideneacetyl-CoA (R09837, EC 5.3.3.18). Catalysed by 2-(1,2-epoxy-1,2-dihydrophenyl)acetyl-CoA isomerase: AKJ08_3163.
3-Oxo-5,6-dehydrosuberyl-CoA <=> 5-Carboxy-2-pentenoyl-CoA. 3-Oxo-5,6-dehydrosuberyl-CoA + CoA <=> 5-Carboxy-2-pentenoyl-CoA + Acetyl-CoA (R09839, EC 2.3.1.223). Catalysed by 2-(1,2-epoxy-1,2-dihydrophenyl)acetyl-CoA isomerase: AKJ08_3163.
5-Carboxy-2-pentenoyl-CoA <=> (3S)-3-Hydroxyadipyl-CoA. 5-Carboxy-2-pentenoyl-CoA + H2O <=> (3S)-3-Hydroxyadipyl-CoA (R06942, EC 4.2.1.17). Catalysed by 3-hydroxyacyl-CoA dehydrogenase / enoyl-CoA hydratase / 3-hydroxybutyryl-CoA epimerase: AKJ08_2751.
(3S)-3-Hydroxyadipyl-CoA <=> 3-Oxoadipyl-CoA. (3S)-3-Hydroxyadipyl-CoA + NAD+ <=> 3-Oxoadipyl-CoA + NADH + H+ (R06941, EC 1.1.1.157, 1.1.1.35). Catalysed by 3-hydroxybutyryl-CoA dehydrogenase: AKJ08_0466, AKJ08_1231; 3-hydroxyacyl-CoA dehydrogenase / enoyl-CoA hydratase / 3-hydroxybutyryl-CoA epimerase: AKJ08_2751.
3-Oxoadipyl-CoA <=> Succinyl-CoA. Succinyl-CoA + Acetyl-CoA <=> CoA + 3-Oxoadipyl-CoA (R00829, EC 2.3.1.16). Catalysed by acetyl-CoA acyltransferase: AKJ08_2752.
Oxaloacetate <=> L-Aspartate. L-Aspartate + 2-Oxoglutarate <=> Oxaloacetate + L-Glutamate (R00355, EC 2.6.1.1). Catalysed by aspartate aminotransferase: AKJ08_0876.
N-Acetyl-L-citrulline <=> L-Citrulline. N-Acetyl-L-citrulline + H2O <=> Acetate + L-Citrulline (R09107, EC 3.5.1.16). Catalysed by acetylornithine deacetylase: AKJ08_2695.
Anthraniloyl-CoA <=> 2-Methylquinolin-4-ol. Anthraniloyl-CoA + 2 Malonyl-CoA <=> 2-Methylquinolin-4-ol + 3 CO2 + 3 CoA (R12049, EC 2.3.1.-). Catalysed by acyl carrier protein: AKJ08_1630, AKJ08_1783.
L-2-Amino-6-oxoheptanedioate <=> meso-2,6-Diaminoheptanedioate. meso-2,6-Diaminoheptanedioate + NADP+ + H2O <=> L-2-Amino-6-oxoheptanedioate + Ammonia + NADPH + H+ (R02755, EC 1.4.1.16). Catalysed by diaminopimelate dehydrogenase: AKJ08_2232.
Acetate <=> Acetyl-CoA. ATP + Acetate + CoA <=> AMP + Diphosphate + Acetyl-CoA (R00235, EC 6.2.1.1). Catalysed by acetyl-CoA synthetase: AKJ08_0443.
Thiamin monophosphate <=> Thiamine. Thiamin monophosphate + H2O <=> Thiamine + Orthophosphate (R02135, EC 3.1.3.1). Catalysed by alkaline phosphatase: AKJ08_3588, AKJ08_3589.
2-trans,6-trans-Farnesal <=> Farnesoic acid. 2-trans,6-trans-Farnesal + NAD+ + H2O <=> Farnesoic acid + NADH + H+ (R08146, EC 1.2.1.3). Catalysed by aldehyde dehydrogenase (NAD+): AKJ08_0456.
L-Threonine <=> 2-Oxobutanoate. L-Threonine <=> 2-Oxobutanoate + Ammonia (R00996, EC 4.3.1.19). Catalysed by threonine dehydratase: AKJ08_1864.
S-Adenosyl-L-homocysteine <=> S-Ribosyl-L-homocysteine. S-Adenosyl-L-homocysteine + H2O <=> S-Ribosyl-L-homocysteine + Adenine (R00194, EC 3.2.2.9). Catalysed by adenosylhomocysteine nucleosidase: AKJ08_2992.
7,8-Dihydroneopterin 3'-triphosphate <=> 6-Pyruvoyltetrahydropterin. 7,8-Dihydroneopterin 3'-triphosphate <=> 6-Pyruvoyltetrahydropterin + Triphosphate (R04286, EC 4.2.3.12). Catalysed by 6-pyruvoyltetrahydropterin/6-carboxytetrahydropterin synthase: AKJ08_1372.
Ammonia <=> L-Glutamine. ATP + L-Glutamate + Ammonia <=> ADP + Orthophosphate + L-Glutamine (R00253, EC 6.3.1.2). Catalysed by glutamine synthetase: AKJ08_2274, AKJ08_3459.
(2R)-3-Sulfolactate <=> 3-Sulfopyruvate. (2R)-3-Sulfolactate + NAD+ <=> 3-Sulfopyruvate + NADH + H+ (R07136, EC 1.1.1.37). Catalysed by malate dehydrogenase: AKJ08_1404.
LysW-gamma-L-alpha-aminoadipyl 6-phosphate <=> LysW-gamma-L-alpha-aminoadipate 6-semialdehyde. LysW-gamma-L-alpha-aminoadipyl 6-phosphate + NADPH + H+ <=> LysW-gamma-L-alpha-aminoadipate 6-semialdehyde + NADP+ + Orthophosphate (R09777, EC 1.2.1.103). Catalysed by [amino group carrier protein]-6-phospho-L-2-aminoadipate/5-phospho-L-glutamate reductase: AKJ08_2701.
Propanoyl-CoA <=> Propenoyl-CoA. Electron-transferring flavoprotein + Propanoyl-CoA <=> Reduced electron-transferring flavoprotein + Propenoyl-CoA (R04432, EC 1.3.8.1). Catalysed by butyryl-CoA dehydrogenase: AKJ08_1234.
Palmitoyl-CoA <=> 3-Dehydrosphinganine. Palmitoyl-CoA + L-Serine <=> 3-Dehydrosphinganine + CoA + CO2 (R01281, EC 2.3.1.50). Catalysed by serine palmitoyltransferase: AKJ08_0311.
LysW-L-glutamyl 5-phosphate <=> LysW-L-glutamate 5-semialdehyde. LysW-L-glutamyl 5-phosphate + NADPH + H+ <=> LysW-L-glutamate 5-semialdehyde + NADP+ + Orthophosphate (R10931, EC 1.2.1.106). Catalysed by [amino group carrier protein]-6-phospho-L-2-aminoadipate/5-phospho-L-glutamate reductase: AKJ08_2701.
2-Hydroxycyclohexane-1-carbonyl-CoA <=> 2-Oxocyclohexane-1-carbonyl-CoA. 2-Hydroxycyclohexane-1-carbonyl-CoA + NAD+ <=> 2-Oxocyclohexane-1-carbonyl-CoA + NADH + H+ (R05582, EC 1.1.1.-). Catalysed by 2-hydroxycyclohexanecarboxyl-CoA dehydrogenase: AKJ08_2639.
L-Arginine <=> N2-Succinyl-L-arginine. Succinyl-CoA + L-Arginine <=> CoA + N2-Succinyl-L-arginine (R00832, EC 2.3.1.109). Catalysed by arginine N-succinyltransferase: AKJ08_2696.
L-Serine <=> Pyruvate. L-Serine <=> Pyruvate + Ammonia (R00220, EC 4.3.1.19). Catalysed by threonine dehydratase: AKJ08_1864.
3-Aminopropanal <=> beta-Alanine. 3-Aminopropanal + NAD+ + H2O <=> beta-Alanine + NADH + H+ (R00904, EC 1.2.1.3). Catalysed by aldehyde dehydrogenase (NAD+): AKJ08_0456.
8-Amino-7-(carboxyamino)nonanoate <=> Dethiobiotin. 8-Amino-7-(carboxyamino)nonanoate + ATP <=> Dethiobiotin + ADP + Orthophosphate (R12934, EC 6.3.3.3). Catalysed by dethiobiotin synthetase: AKJ08_2672.
Decaprenol phosphate + UDP-N-acetyl-D-glucosamine <=> GlcNAc-pyrophosphoryldecaprenol. UDP-N-acetyl-D-glucosamine + Decaprenol phosphate <=> UMP + GlcNAc-pyrophosphoryldecaprenol (R12075, EC 2.7.8.35). Catalysed by UDP-GlcNAc:undecaprenyl-phosphate/decaprenyl-phosphate GlcNAc-1-phosphate transferase: AKJ08_3484.
N4-Acetylaminobutanal <=> 4-Acetamidobutanoate. N4-Acetylaminobutanal + NAD+ + H2O <=> 4-Acetamidobutanoate + NADH + H+ (R05050, EC 1.2.1.3). Catalysed by aldehyde dehydrogenase (NAD+): AKJ08_0456.
(S)-Malate <=> Pyruvate + CO2. (S)-Malate + NADP+ <=> Pyruvate + CO2 + NADPH + H+ (R00216, EC 1.1.1.40). Catalysed by malate dehydrogenase (oxaloacetate-decarboxylating)(NADP+): AKJ08_0469, AKJ08_3012.
Adenylyl sulfate <=> 3'-Phosphoadenylyl sulfate. ATP + Adenylyl sulfate <=> ADP + 3'-Phosphoadenylyl sulfate (R00509, EC 2.7.1.25). Catalysed by adenylylsulfate kinase: AKJ08_1638, AKJ08_2135.
Catechol <=> cis,cis-Muconate. Catechol + Oxygen <=> cis,cis-Muconate (R00817, EC 1.13.11.1). Catalysed by catechol 1,2-dioxygenase: AKJ08_1889.
sn-Glycerol 3-phosphate <=> 1-Acyl-sn-glycerol 3-phosphate. sn-Glycerol 3-phosphate + Acyl-CoA <=> 1-Acyl-sn-glycerol 3-phosphate + CoA (R00851, EC 2.3.1.15). Catalysed by glycerol-3-phosphate O-acyltransferase: AKJ08_0313.
1-Acyl-sn-glycerol 3-phosphate <=> Phosphatidate. Phosphatidate + CoA <=> 1-Acyl-sn-glycerol 3-phosphate + Acyl-CoA (R02241, EC 2.3.1.51). Catalysed by 1-acyl-sn-glycerol-3-phosphate acyltransferase: AKJ08_0182, AKJ08_2231, AKJ08_3615.
2,5-Dioxopentanoate <=> 2-Oxoglutarate. 2,5-Dioxopentanoate + NADP+ + H2O <=> 2-Oxoglutarate + NADPH + H+ (R00264, EC 1.2.1.3). Catalysed by aldehyde dehydrogenase (NAD+): AKJ08_0456.
Sedoheptulose 7-phosphate <=> D-glycero-alpha-D-manno-Heptose 7-phosphate (R09769, EC 5.3.1.28). Catalysed by D-sedoheptulose 7-phosphate isomerase: AKJ08_0530.
N-Acetylmuramate <=> N-Acetylmuramic acid alpha-1-phosphate. N-Acetylmuramate + ATP <=> N-Acetylmuramic acid alpha-1-phosphate + ADP (R11024, EC 2.7.1.221). Catalysed by N-acetylmuramate 1-kinase: AKJ08_2214.
Phenylpyruvate <=> L-Phenylalanine. L-Phenylalanine + 2-Oxoglutarate <=> Phenylpyruvate + L-Glutamate (R00694, EC 2.6.1.1, 2.6.1.9). Catalysed by aspartate aminotransferase: AKJ08_0876; histidinol-phosphate aminotransferase: AKJ08_1924.
Succinate semialdehyde <=> Succinate. Succinate semialdehyde + NAD+ + H2O <=> Succinate + NADH + H+ (R00713, EC 1.2.1.16). Catalysed by succinate-semialdehyde dehydrogenase / glutarate-semialdehyde dehydrogenase: AKJ08_1808, AKJ08_3009.
Succinate semialdehyde <=> Succinate. Succinate semialdehyde + NADP+ + H2O <=> Succinate + NADPH + H+ (R00714, EC 1.2.1.16, 1.2.1.79). Catalysed by succinate-semialdehyde dehydrogenase / glutarate-semialdehyde dehydrogenase: AKJ08_1808, AKJ08_3009.
alpha-D-Glucose 6-phosphate <=> D-Glucose 1-phosphate. D-Glucose 1-phosphate <=> alpha-D-Glucose 6-phosphate (R00959, EC 5.4.2.2). Catalysed by phosphomannomutase / phosphoglucomutase: AKJ08_2724.
L-Glutamate 5-semialdehyde <=> L-Glutamate. L-Glutamate 5-semialdehyde + NADP+ + H2O <=> L-Glutamate + NADPH + H+ (R13148, EC 1.2.1.88). Catalysed by 1-pyrroline-5-carboxylate dehydrogenase: AKJ08_0102.
Nitrite <=> Ammonia. Ammonia + 2 H2O + 6 Ferricytochrome c <=> Nitrite + 6 Ferrocytochrome c + 6 H+ (R05712, EC 1.7.2.2). Catalysed by nitrite reductase (cytochrome c-552): AKJ08_2462; cytochrome c nitrite reductase small subunit: AKJ08_2461.
UDP-N-acetyl-alpha-D-glucosamine <=> UDP-N-acetyl-D-mannosamine (R00420, EC 5.1.3.14). Catalysed by UDP-N-acetylglucosamine 2-epimerase (non-hydrolysing): AKJ08_2629, AKJ08_3489, AKJ08_3492.
Hexadecanoic acid <=> Palmitoyl-CoA. ATP + Hexadecanoic acid + CoA <=> AMP + Palmitoyl-CoA + Diphosphate (R01280, EC 6.2.1.3). Catalysed by long-chain-fatty-acid---CoA ligase: AKJ08_0243, AKJ08_1908, AKJ08_3614.
Ubiquinone + NADH + H+ => Ubiquinol + NAD+. Ubiquinone + NADH + H+ + 4 H+ <=> Ubiquinol + NAD+ + 4 H+ (R11945, EC 7.1.1.2). Catalysed by NADH-quinone oxidoreductase subunit A: AKJ08_1070; NADH-quinone oxidoreductase subunit B: AKJ08_1071; NADH-quinone oxidoreductase subunit C: AKJ08_1072; NADH-quinone oxidoreductase subunit D: AKJ08_1073; NADH-quinone oxidoreductase subunit E: AKJ08_0054; NADH-quinone oxidoreductase subunit F: AKJ08_0055; NADH-quinone oxidoreductase subunit G: AKJ08_1074; NADH-quinone oxidoreductase subunit H: AKJ08_1075; NADH-quinone oxidoreductase subunit I: AKJ08_1076; NADH-quinone oxidoreductase subunit J: AKJ08_0056; NADH-quinone oxidoreductase subunit K: AKJ08_0057; NADH-quinone oxidoreductase subunit L: AKJ08_0058; NADH-quinone oxidoreductase subunit M: AKJ08_0059; NADH-quinone oxidoreductase subunit N: AKJ08_0060.
D-Ribose 5-phosphate <=> 5-Phospho-alpha-D-ribose 1-diphosphate. ATP + D-Ribose 5-phosphate <=> AMP + 5-Phospho-alpha-D-ribose 1-diphosphate (R01049, EC 2.7.6.1). Catalysed by ribose-phosphate pyrophosphokinase: AKJ08_2312.
2-Oxoadipate <=> Glutaryl-CoA. 2-Oxoadipate + CoA + NAD+ <=> Glutaryl-CoA + CO2 + NADH + H+ (R01933, EC 1.2.1.-). Catalysed by dihydrolipoyl dehydrogenase: AKJ08_0647, AKJ08_2124; 2-oxoglutarate dehydrogenase E2 component (dihydrolipoamide succinyltransferase): AKJ08_0646.
Malonyl-[acyl-carrier protein] + Hexadecanoyl-[acp] <=> 3-Oxostearoyl-[acp]. Hexadecanoyl-[acp] + Malonyl-[acyl-carrier protein] <=> 3-Oxostearoyl-[acp] + Acyl-carrier protein + CO2 (R07762, EC 2.3.1.179). Catalysed by 3-oxoacyl-[acyl-carrier-protein] synthase II: AKJ08_1629, AKJ08_2769.
3-Oxostearoyl-[acp] <=> (3R)-3-Hydroxyoctadecanoyl-[acyl-carrier protein]. 3-Oxostearoyl-[acp] + NADPH + H+ <=> (3R)-3-Hydroxyoctadecanoyl-[acyl-carrier protein] + NADP+ (R07763, EC 1.1.1.100). Catalysed by 3-oxoacyl-[acyl-carrier protein] reductase: AKJ08_1631, AKJ08_2442, AKJ08_2585.
(3R)-3-Hydroxyoctadecanoyl-[acyl-carrier protein] <=> (2E)-Octadecenoyl-[acp]. (3R)-3-Hydroxyoctadecanoyl-[acyl-carrier protein] <=> (2E)-Octadecenoyl-[acp] + H2O (R07764, EC 2.3.1.-, 4.2.1.-). Catalysed by 3-hydroxyacyl-[acyl-carrier-protein] dehydratase: AKJ08_1903.
(2E)-Octadecenoyl-[acp] <=> Octadecanoyl-[acyl-carrier protein]. (2E)-Octadecenoyl-[acp] + NADH + H+ <=> Octadecanoyl-[acyl-carrier protein] + NAD+ (R07765, EC 1.3.1.9). Catalysed by enoyl-[acyl-carrier protein] reductase I: AKJ08_3147.
Retinol <=> Retinal. Retinol + NAD+ <=> Retinal + NADH + H+ (R02124, EC 1.1.1.1). Catalysed by S-(hydroxymethyl)glutathione dehydrogenase / alcohol dehydrogenase: AKJ08_3241; alcohol dehydrogenase, propanol-preferring: AKJ08_2580.
Pantetheine 4'-phosphate <=> Dephospho-CoA. Dephospho-CoA + H2O <=> Pantetheine 4'-phosphate + AMP (R03036, EC 3.6.1.9). Catalysed by nucleoside triphosphate diphosphatase: AKJ08_0980.
Acetoacetyl-CoA <=> Acetoacetate. Succinyl-CoA + Acetoacetate <=> Succinate + Acetoacetyl-CoA (R00410, EC 2.8.3.5). Catalysed by 3-oxoacid CoA-transferase subunit A: AKJ08_1205; 3-oxoacid CoA-transferase subunit B: AKJ08_1206.
Acetoacetyl-CoA <=> (S)-3-Hydroxybutanoyl-CoA. (S)-3-Hydroxybutanoyl-CoA + NADP+ <=> Acetoacetyl-CoA + NADPH + H+ (R01976, EC 1.1.1.157). Catalysed by 3-hydroxybutyryl-CoA dehydrogenase: AKJ08_0466, AKJ08_1231.
(S)-3-Hydroxybutanoyl-CoA <=> (R)-3-Hydroxybutanoyl-CoA (R03276, EC 5.1.2.3). Catalysed by 3-hydroxyacyl-CoA dehydrogenase / enoyl-CoA hydratase / 3-hydroxybutyryl-CoA epimerase: AKJ08_2751.
Methylmalonate <=> (R)-Methylmalonyl-CoA. Methylmalonate + CoA + ATP <=> (R)-Methylmalonyl-CoA + AMP + Diphosphate (R03383, EC 6.2.1.-). Catalysed by malonyl-CoA/methylmalonyl-CoA synthetase: AKJ08_0852.

This pathway is Metabolic pathways - Vulgatibacter incomptus.
KEGG pathway vin01100
